KBase model GCF_000439435.1: Lysine biosynthesis
Organism: Spiroplasma taiwanense CT-1
5 reactions.
The model file names no subsystems; reactions are grouped by the subsystem or pathway that their identifiers have in BiGG, VMH, KEGG or MetaCyc, so a group may be only a fragment of its pathway.

1. rxn03012 (rxn03012_c0), EC 3.5.99.-
   L-2-Amino-6-oxopimelate → H2O + H+ + tetrahydrodipicolinate  (cytosol)
   KEGG R04336

2. 2,3,4,5-Tetrahydrodipicolinate:NADP+ oxidoreductase (rxn02929_c0), EC 1.3.1.26
   NADPH + H+ + Dihydrodipicolinate → NADP + tetrahydrodipicolinate  (cytosol)
   KEGG R04199

3. meso-2,6-diaminoheptanedioate carboxy-lyase (L-lysine-forming) (rxn00313_c0), EC 4.1.1.20
   H+ + meso-2,6-Diaminopimelate → CO2 + L-Lysine  (cytosol)
   KEGG R00451

4. UDP-N-acetylmuramoyl-L-alanyl-D-glutamate:(L)-meso-2,6-diaminoheptanedioate gamma-ligase (ADP-forming) (rxn02011_c0), EC 6.3.2.13
   ATP + meso-2,6-Diaminopimelate + UDP-N-acetylmuramoyl-L-alanyl-D-glutamate → ADP + Phosphate + H+ + UDP-N-acetylmuramoyl-L-alanyl-D-gamma-glutamyl-meso-2-6-diaminopimelate  (cytosol)
   KEGG R02788

5. UDP-N-acetylmuramoyl-L-alanyl-D-glutamyl-meso-2,6-diaminoheptanedioate:D-alanyl-D-alanine ligase(ADP-forming) (rxn03164_c0), EC 6.3.2.10, 6.3.2.15
   ATP + Ala-Ala + UDP-N-acetylmuramoyl-L-alanyl-D-gamma-glutamyl-meso-2-6-diaminopimelate → ADP + Phosphate + H+ + UDP-N-acetylmuramoyl-L-alanyl-D-glutamyl-6-carboxy-L-lysyl-D-alanyl- D-alanine  (cytosol)
   KEGG R04617